Cell Envelope Biosynthesis in Escherichia coli (genome 562.58214)
Subsystem of BiGGr 562_58214, a genome-scale metabolic model of Escherichia coli (genome 562.58214). It holds 54 reactions and 37 genes.
The model file names no subsystems; reactions are grouped by the subsystem or pathway that their identifiers have in BiGG, VMH, KEGG or MetaCyc, so a group may be only a fragment of its pathway.

1. phosphoglucosamine mutase (PGAMT), EC 5.4.2.10
   alpha-D-glucosamine 1-phosphate(1-) <=> alpha-D-glucosamine 6-phosphate(1-)  (cytosol)
   Genes: FOMECMBE_03432

2. glutamate racemase (GLUR), EC 5.1.1.3
   D-glutamate(1-) <=> L-glutamate(1-)  (cytosol)
   Genes: FOMECMBE_02623
   Rhea 12813

3. glucosamine-1-phosphate N-acetyltransferase (G1PACT), EC 2.3.1.157, 2.3.1.4
   acetyl-CoA(4-) + alpha-D-glucosamine 1-phosphate(1-) => N-acetyl-alpha-D-glucosamine 1-phosphate(2-) + coenzyme A(4-) + hydron  (cytosol)
   Genes: FOMECMBE_02853
   Rhea 13725

4. UDP-N-acetylglucosamine diphosphorylase (UAGDP), EC 2.7.7.23
   N-acetyl-alpha-D-glucosamine 1-phosphate(2-) + hydron + UTP(4-) => diphosphate(3-) + UDP-N-acetyl-alpha-D-glucosamine(2-)  (cytosol)
   Genes: FOMECMBE_02853
   Rhea 13509

5. UDP-N-acetylglucosamine 2-epimerase (UAG2E), EC 5.1.3.14
   UDP-N-acetyl-alpha-D-glucosamine(2-) <=> UDP-N-acetyl-alpha-D-mannosamine(2-)  (cytosol)
   Genes: FOMECMBE_02801
   Rhea 17213

6. UDP-N-acetyl-D-mannosamine oxidoreductase (UACMAMO), EC 1.1.1.336
   H2O + 2 NAD(1-) + UDP-N-acetyl-alpha-D-mannosamine(2-) => 3 hydron + 2 NADH(2-) + UDP-N-acetyl-alpha-D-mannosaminouronate(3-)  (cytosol)
   Genes: FOMECMBE_02800
   Rhea 25780

7. GDP-4-oxo-L-fucose reductase (GOFUCR), EC 1.1.1.271
   GDP-4-dehydro-6-deoxy-alpha-D-mannose(2-) + hydron + NADPH(4-) => GDP-beta-L-fucose(2-) + NADP(3-)  (cytosol)
   Genes: FOMECMBE_00066
   Rhea 18885

8. glucose-1-phosphate thymidylyltransferase (G1PTT), EC 2.7.7.24
   dTTP(4-) + D-glucopyranose 1-phosphate(2-) + hydron => dTDP-alpha-D-glucose(2-) + diphosphate(3-)  (cytosol)
   Genes: FOMECMBE_02798

9. dTDPglucose 4,6-dehydratase (TDPGDH), EC 4.2.1.46
   dTDP-alpha-D-glucose(2-) => dTDP-4-dehydro-6-deoxy-alpha-D-glucose(2-) + H2O  (cytosol)
   Genes: FOMECMBE_02799
   Rhea 17221

10. dTDP-4-dehydrorhamnose 3,5-epimerase (TDPDRE), EC 5.1.3.13
   dTDP-4-dehydro-6-deoxy-alpha-D-glucose(2-) => dTDP-4-dehydro-beta-L-rhamnose(2-)  (cytosol)
   Genes: GAP
   Rhea 16969

11. dTDP-4-dehydrorhamnose reductase (TDPDRR), EC 1.1.1.133
   dTDP-4-dehydro-beta-L-rhamnose(2-) + hydron + NADPH(4-) => dTDP-6-deoxy-beta-L-mannose(2-) + NADP(3-)  (cytosol)
   Genes: GAP
   Rhea 21796

12. UDP-N-acetylenolpyruvoylglucosamine reductase (UAPGR), EC 1.3.1.98
   hydron + NADPH(4-) + UDP-N-acetyl-3-O-(1-carboxylatovinyl)-alpha-D-glucosamine(3-) => NADP(3-) + UDP-N-acetyl-alpha-D-muramate(3-)  (cytosol)
   Genes: FOMECMBE_02618
   Rhea 12248

13. UDP-N-acetylmuramoyl-L-alanine synthetase (UAMAS), EC 6.3.2.8
   L-alanine + ATP(4-) + UDP-N-acetyl-alpha-D-muramate(3-) => ADP(3-) + hydron + phosphate + UDP-N-acetylmuramoyl-L-alaninate(3-)  (cytosol)
   Genes: FOMECMBE_02103

14. D-alanine-D-alanine ligase (reversible) (ALAALAr), EC 6.3.2.4
   2 D-alanine + ATP(4-) <=> ADP(3-) + D-alanyl-D-alanine zwitterion + hydron + phosphate  (cytosol)
   Genes: FOMECMBE_01748 or FOMECMBE_02102
   Rhea 11224

15. UDP-N-acetylmuramoyl-L-alanyl-D-glutamyl-meso-2,6-diaminopimeloyl-D-alanyl-D-alanine synthetase (UGMDDS), EC 6.3.2.10
   D-alanyl-D-alanine zwitterion + ATP(4-) + UDP-N-acetyl-alpha-D-muramoyl-L-alanyl-D-gamma-glutamyl-meso-2,6-diaminoheptanedioate(4-) => ADP(3-) + hydron + phosphate + UDP-N-acetylmuramoyl-L-alanyl-gamma-D-glutamyl-meso-2,6-diaminopimeloyl-D-alanyl-D-alaninate(4-)  (cytosol)
   Genes: FOMECMBE_02108
   Rhea 28374

16. UTP-glucose-1-phosphate uridylyltransferase (irreversible) (GALUi), EC 2.7.7.64, 2.7.7.9
   D-glucopyranose 1-phosphate(2-) + hydron + UTP(4-) => diphosphate(3-) + UDP-alpha-D-glucose(2-)  (cytosol)
   Genes: FOMECMBE_00076

17. UDPglucose 6-dehydrogenase (UDPGD), EC 1.1.1.22
   H2O + 2 NAD(1-) + UDP-alpha-D-glucose(2-) => 3 hydron + 2 NADH(2-) + UDP-alpha-D-glucuronate(3-)  (cytosol)
   Genes: FOMECMBE_00085
   Rhea 23596

18. mannose-1-phosphate guanylyltransferase (GDP) (MAN1PT2), EC 2.7.7.22
   GDP(3-) + hydron + alpha-D-mannose 1-phosphate(2-) => GDP-alpha-D-mannose(2-) + phosphate  (cytosol)
   Genes: FOMECMBE_00069
   Rhea 12905

19. GDP-mannose mannosyl hydrolase (GDPMNH)
   GDP-alpha-D-mannose(2-) + H2O => GDP(3-) + hydron + D-mannopyranose  (cytosol)
   Genes: FOMECMBE_00067
   Rhea 28102

20. GDP-mannose phyrophosphatase (GDPMNP), EC 3.6.1.-, 3.6.1.21
   GDP-alpha-D-mannose(2-) + H2O => guanosine 5'-monophosphate(2-) + 2 hydron + alpha-D-mannose 1-phosphate(2-)  (cytosol)
   Genes: FOMECMBE_04186
   Rhea 27978

21. undecaprenyl-phosphate glucose phosphotransferase (UDPGPT)
   ditrans,polycis-undecaprenyl phosphate(2-) + UDP-alpha-D-glucose(2-) <=> alpha-D-glucosyl ditrans,polycis-undecaprenyl diphosphate(2-) + uridine 5'-monophosphate(2-)  (cytosol)
   Genes: FOMECMBE_00071
   Rhea 28126

22. phospho-N-acetylmuramoyl-pentapeptide-transferase (meso-2,6-diaminopimelate) (PAPPT3), EC 2.7.8.13
   ditrans,polycis-undecaprenyl phosphate(2-) + UDP-N-acetylmuramoyl-L-alanyl-gamma-D-glutamyl-meso-2,6-diaminopimeloyl-D-alanyl-D-alaninate(4-) => undecaprenyldiphospho-N-acetylmuramoyl-L-alanyl-D-gamma-glutamyl-meso-2,6-diaminopimeloyl-D-alanyl-D-alanine(4-) + uridine 5'-monophosphate(2-)  (cytosol)
   Genes: FOMECMBE_02107
   Rhea 28386

23. UDP-N-acetylglucosamine-N-acetylmuramyl-(pentapeptide)pyrophosphoryl-undecaprenol N-acetylglucosamine transferase (UAGPT3), EC 2.4.1.227
   UDP-N-acetyl-alpha-D-glucosamine(2-) + undecaprenyldiphospho-N-acetylmuramoyl-L-alanyl-D-gamma-glutamyl-meso-2,6-diaminopimeloyl-D-alanyl-D-alanine(4-) => hydron + undecaprenyldiphospho-N-acetyl-(N-acetylglucosaminyl)muramoyl-L-alanyl-D-gamma-glutamyl-meso-2,6-diaminopimeloyl-D-alanyl-D-alanine(4-) + UDP(3-)  (cytosol)
   Genes: FOMECMBE_02104
   Rhea 31227

24. UDP-N-acetylmuramoyl-L-alanyl-D-glutamate synthetase (UAMAGS), EC 6.3.2.9
   ATP(4-) + D-glutamate(1-) + UDP-N-acetylmuramoyl-L-alaninate(3-) => ADP(3-) + hydron + phosphate + UDP-N-acetyl-alpha-D-muramoyl-L-alanyl-D-glutamate(4-)  (cytosol)
   Genes: FOMECMBE_02106

25. UDP-N-acetylmuramoyl-L-alanyl-D-glutamyl-meso-2,6-diaminopimelate synthetase (UAAGDS), EC 6.3.2.13
   meso-2,6-diaminopimelic acid dizwitterion + ATP(4-) + UDP-N-acetyl-alpha-D-muramoyl-L-alanyl-D-glutamate(4-) => ADP(3-) + hydron + phosphate + UDP-N-acetyl-alpha-D-muramoyl-L-alanyl-D-gamma-glutamyl-meso-2,6-diaminoheptanedioate(4-)  (cytosol)
   Genes: FOMECMBE_02109
   Rhea 23676

26. UDP-N-acetyl-D-mannosaminuronic acid transferase (ACMAMUT), EC 2.4.1.180
   UDP-N-acetyl-alpha-D-mannosaminouronate(3-) + N-acetyl-alpha-D-glucosaminyl-1-diphospho-ditrans,polycis-undecaprenol(2-) => hydron + UDP(3-) + beta-D-ManNAcA-(1->4)-alpha-D-GlcNAc-1-diphospho-ditrans,polycis-undecaprenol(3-)  (cytosol)
   Genes: FOMECMBE_02792
   Rhea 28366

27. UDP-N-acetylglucosamine:undecaprenylphosphate N-acetylglucosamine -1-phosphate transferase (ACGAMT)
   UDP-N-acetyl-alpha-D-glucosamine(2-) + ditrans,polycis-undecaprenyl phosphate(2-) => uridine 5'-monophosphate(2-) + N-acetyl-alpha-D-glucosaminyl-1-diphospho-ditrans,polycis-undecaprenol(2-)  (cytosol)
   Genes: FOMECMBE_02803
   Rhea 28090

28. fatty-acid-CoA ligase (hexadecanoate transport via vectoral Co-A coupling) (FACOAL160t2pp)
   ATP(4-) [cytosol] + coenzyme A(4-) [cytosol] + hydron [periplasm] + hexadecanoate [periplasm] => adenosine 5'-monophosphate(2-) [cytosol] + hydron [cytosol] + palmitoyl-CoA(4-) [cytosol] + diphosphate(3-) [cytosol]
   Genes: FOMECMBE_00418 or FOMECMBE_00314

29. fatty-acid-CoA thioesterase (hexadecanoate) (FACOAE160), EC 3.1.2.2, 3.1.2.22
   H2O + palmitoyl-CoA(4-) => coenzyme A(4-) + hydron + hexadecanoate  (cytosol)
   Genes: FOMECMBE_01672
   Rhea 16645

30. fatty-acid-CoA ligase (octadecanoate transport via vectoral Co-A coupling) (FACOAL180t2pp)
   ATP(4-) [cytosol] + coenzyme A(4-) [cytosol] + hydron [periplasm] + octadecanoate [periplasm] => adenosine 5'-monophosphate(2-) [cytosol] + hydron [cytosol] + diphosphate(3-) [cytosol] + stearoyl-CoA(4-) [cytosol]
   Genes: FOMECMBE_00418 or FOMECMBE_00314

31. fatty-acid-CoA thioesterase (octadecanoate) (FACOAE180), EC 3.1.2.2
   H2O + stearoyl-CoA(4-) => coenzyme A(4-) + hydron + octadecanoate  (cytosol)
   Genes: FOMECMBE_01672
   Rhea 30139

32. fatty-acid-CoA ligase (octanoate transport via vectoral Co-A coupling) (FACOAL80t2pp)
   ATP(4-) [cytosol] + coenzyme A(4-) [cytosol] + hydron [periplasm] + octanoate [periplasm] => adenosine 5'-monophosphate(2-) [cytosol] + hydron [cytosol] + octanoyl-CoA(4-) [cytosol] + diphosphate(3-) [cytosol]
   Genes: FOMECMBE_00314 or FOMECMBE_00418

33. fatty-acid-CoA thioesterase (octanoate) (FACOAE80)
   H2O + octanoyl-CoA(4-) => coenzyme A(4-) + hydron + octanoate  (cytosol)
   Genes: FOMECMBE_01672
   Rhea 30143

34. fatty-acid-CoA ligase (hexanoate transport via vectoral Co-A coupling) (FACOAL60t2pp)
   ATP(4-) [cytosol] + coenzyme A(4-) [cytosol] + hydron [periplasm] + hexanoate [periplasm] => adenosine 5'-monophosphate(2-) [cytosol] + hydron [cytosol] + hexanoyl-CoA(4-) [cytosol] + diphosphate(3-) [cytosol]
   Genes: FOMECMBE_00314 or FOMECMBE_00418

35. fatty-acid-CoA thioesterase (hexanoate) (FACOAE60)
   H2O + hexanoyl-CoA(4-) => coenzyme A(4-) + hydron + hexanoate  (cytosol)
   Genes: FOMECMBE_01672
   Rhea 40115

36. fatty-acid-CoA ligase (decanoate transport via vectoral Co-A coupling) (FACOAL100t2pp)
   ATP(4-) [cytosol] + coenzyme A(4-) [cytosol] + decanoate [periplasm] + hydron [periplasm] => adenosine 5'-monophosphate(2-) [cytosol] + decanoyl-CoA(4-) [cytosol] + hydron [cytosol] + diphosphate(3-) [cytosol]
   Genes: FOMECMBE_00314 or FOMECMBE_00418

37. fatty-acid-CoA thioesterase (decanoate) (FACOAE100), EC 3.1.2.2
   decanoyl-CoA(4-) + H2O => coenzyme A(4-) + decanoate + hydron  (cytosol)
   Genes: FOMECMBE_01672
   Rhea 40059

38. fatty-acid-CoA ligase (dodecanoate transport via vectoral Co-A coupling) (FACOAL120t2pp)
   ATP(4-) [cytosol] + coenzyme A(4-) [cytosol] + dodecanoate [periplasm] + hydron [periplasm] => adenosine 5'-monophosphate(2-) [cytosol] + lauroyl-CoA(4-) [cytosol] + hydron [cytosol] + diphosphate(3-) [cytosol]
   Genes: FOMECMBE_00418 or FOMECMBE_00314

39. fatty-acid-CoA thioesterase (dodecanoate) (FACOAE120), EC 3.1.2.2
   lauroyl-CoA(4-) + H2O => coenzyme A(4-) + dodecanoate + hydron  (cytosol)
   Genes: FOMECMBE_01672
   Rhea 30135

40. fatty-acid-CoA ligase (tetradecanoate transport via vectoral Co-A coupling) (FACOAL140t2pp)
   ATP(4-) [cytosol] + coenzyme A(4-) [cytosol] + hydron [periplasm] + tetradecanoate [periplasm] => adenosine 5'-monophosphate(2-) [cytosol] + hydron [cytosol] + diphosphate(3-) [cytosol] + myristoyl-CoA(4-) [cytosol]
   Genes: FOMECMBE_00418 or FOMECMBE_00314

41. fatty-acid-CoA thioesterase (tetradecanoate) (FACOAE140), EC 3.1.2.2
   H2O + myristoyl-CoA(4-) => coenzyme A(4-) + hydron + tetradecanoate  (cytosol)
   Genes: FOMECMBE_01672
   Rhea 40119

42. fatty-acid-CoA ligase (octadecenoate transport via vectoral Co-A coupling) (FACOAL181t2pp)
   ATP(4-) [cytosol] + coenzyme A(4-) [cytosol] + hydron [periplasm] + oleate [periplasm] => adenosine 5'-monophosphate(2-) [cytosol] + hydron [cytosol] + oleoyl-CoA(4-) [cytosol] + diphosphate(3-) [cytosol]
   Genes: FOMECMBE_00314 or FOMECMBE_00418

43. fatty-acid-CoA thioesterase (octadecenoate) (FACOAE181)
   H2O + oleoyl-CoA(4-) => coenzyme A(4-) + hydron + oleate  (cytosol)
   Genes: FOMECMBE_01672
   Rhea 40139

44. fatty-acid-CoA ligase (tetradecenoate transport via vectoral Co-A coupling) (FACOAL141t2pp)
   ATP(4-) [cytosol] + coenzyme A(4-) [cytosol] + hydron [periplasm] + myristoleate [periplasm] => adenosine 5'-monophosphate(2-) [cytosol] + hydron [cytosol] + diphosphate(3-) [cytosol] + (9Z)-myristoleoyl-CoA(4-) [cytosol]
   Genes: FOMECMBE_00418 or FOMECMBE_00314

45. fatty-acid-CoA thioesterase (tetradecenoate) (FACOAE141)
   H2O + (9Z)-myristoleoyl-CoA(4-) => coenzyme A(4-) + hydron + myristoleate  (cytosol)
   Genes: FOMECMBE_01672
   Rhea 40135

46. fatty-acid-CoA ligase (hexadecenoate transport via vectoral Co-A coupling) (FACOAL161t2pp)
   ATP(4-) [cytosol] + coenzyme A(4-) [cytosol] + hydron [periplasm] + palmitoleate [periplasm] => adenosine 5'-monophosphate(2-) [cytosol] + hydron [cytosol] + palmitoleoyl-CoA(4-) [cytosol] + diphosphate(3-) [cytosol]
   Genes: FOMECMBE_00314 or FOMECMBE_00418

47. fatty-acid-CoA thioesterase (hexadecenoate) (FACOAE161)
   H2O + palmitoleoyl-CoA(4-) => coenzyme A(4-) + hydron + palmitoleate  (cytosol)
   Genes: FOMECMBE_01672
   Rhea 40131

48. glutamine-fructose-6-phosphate transaminase (GF6PTA), EC 2.6.1.16
   beta-D-fructofuranose 6-phosphate(2-) + L-glutamine => alpha-D-glucosamine 6-phosphate(1-) + L-glutamate(1-)  (cytosol)
   Genes: FOMECMBE_02854

49. Ethanolamine ammonia-lyase (ETHAAL), EC 4.3.1.7
   ethanolaminium(1+) => acetaldehyde + ammonium  (cytosol)
   Genes: FOMECMBE_04203 and FOMECMBE_04204
   Rhea 15313

50. myo-inositol 1-phosphatase (MI1PP), EC 3.1.3.25
   H2O + 1D-myo-inositol 1-phosphate(2-) => myo-inositol + phosphate  (cytosol)
   Genes: FOMECMBE_04110
   Rhea 27670

51. undecaprenyl-diphosphatase (UDCPDP)
   H2O + ditrans,polycis-undecaprenyl diphosphate(3-) => hydron + phosphate + ditrans,polycis-undecaprenyl phosphate(2-)  (cytosol)
   Genes: FOMECMBE_01241 or FOMECMBE_00764 or FOMECMBE_03546
   Rhea 28094

52. undecaprenyl-diphosphatase (periplasm) (UDCPDPpp)
   H2O + ditrans,polycis-undecaprenyl diphosphate(3-) => hydron + phosphate + ditrans,polycis-undecaprenyl phosphate(2-)  (periplasm)
   Genes: FOMECMBE_00764 or FOMECMBE_03546 or FOMECMBE_01241
   Rhea 28094

53. 5-keto-4-deoxyuronate isomerase (KDUI)
   5-dehydro-4-deoxy-D-glucuronate => 3-deoxy-D-glycero-hexo-2,5-diulosonate  (cytosol)
   Genes: FOMECMBE_03825
   Rhea 23896

54. UDPgalactopyranose mutase (UDPGALM), EC 5.4.99.9
   UDP-alpha-D-galactose(2-) => UDP-alpha-D-galactofuranose(2-)  (cytosol)
   Genes: GAP
   Rhea 24132